L-isoleucine degradation I in Serinicoccus marinus
Subsystem of Serinicoccus-marinus (paromita98/RECONSTRUCTION-OF-GENOME-SCALE-METABOLIC-MODEL), a genome-scale metabolic model of Serinicoccus marinus. It holds 31 reactions and 6 genes.

1. Succinyl-CoA:acetyl-CoA C-acyltransferase, EC 2.3.1.9, 2.3.1.16
   CoA + 3-Oxoadipyl-CoA → Acetyl-CoA + Succinyl-CoA  (cytosol)
   Genes: NZ_CP043808_1_2551709_2550459 or NZ_CP043808_1_568861_567644

2. acetyl-CoA:propanoyl-CoA 2-C-acetyltransferase, EC 2.3.1.9, 2.3.1.16
   Acetyl-CoA + Propionyl-CoA ⇌ CoA + 2-Methylacetoacetyl-CoA  (cytosol)
   Genes: NZ_CP043808_1_2551709_2550459 or NZ_CP043808_1_568861_567644

3. (2S,3S)-3-hydroxy-2-methylbutanoyl-CoA:NAD+ oxidoreductase, EC 1.1.1.178
   NAD + 2-methyl-3-hydroxy-butyryl-CoA ⇌ H+ + NADH + 2-Methylacetoacetyl-CoA  (cytosol)
   Genes: NZ_CP043808_1_2680677_2681264

4. 3-hydroxy-2-methylbutyryl-CoA-dehydrogenase, EC 1.1.1.178
   NAD + 3-Hydroxy-2-methyl-butyryl-CoA ⇌ 2 H+ + NADH + 2-Methylacetoacetyl-CoA  (cytosol)
   Genes: NZ_CP043808_1_2680677_2681264

5. butanoyl-CoA:acetyl-CoA C-butanoyltransferase, EC 2.3.1.9, 2.3.1.16
   Acetyl-CoA + Butyryl-CoA ⇌ CoA + 3-Oxohexanoyl-CoA  (cytosol)
   Genes: NZ_CP043808_1_2551709_2550459 or NZ_CP043808_1_568861_567644

6. Octanoyl-CoA:acetyl-CoA C-acyltransferase, EC 2.3.1.9, 2.3.1.16
   Acetyl-CoA + Octanoyl-CoA ⇌ CoA + 3-Oxodecanoyl-CoA  (cytosol)
   Genes: NZ_CP043808_1_2551709_2550459 or NZ_CP043808_1_568861_567644

7. myristoyl-CoA:acetylCoA C-myristoyltransferase, EC 2.3.1.9, 2.3.1.16
   Acetyl-CoA + Myristoyl-CoA ⇌ CoA + 3-Oxopalmitoyl-CoA  (cytosol)
   Genes: NZ_CP043808_1_2551709_2550459 or NZ_CP043808_1_568861_567644

8. Decanoyl-CoA:acetyl-CoA C-acyltransferase, EC 2.3.1.9, 2.3.1.16
   Acetyl-CoA + Decanoyl-CoA ⇌ CoA + 3-Oxododecanoyl-CoA  (cytosol)
   Genes: NZ_CP043808_1_2551709_2550459 or NZ_CP043808_1_568861_567644

9. Hexanoyl-CoA:acetyl-CoA C-acyltransferase, EC 2.3.1.9, 2.3.1.16
   Acetyl-CoA + Hexanoyl-CoA ⇌ CoA + 3-Oxooctanoyl-CoA  (cytosol)
   Genes: NZ_CP043808_1_2551709_2550459 or NZ_CP043808_1_568861_567644

10. rxn03796, EC 2.3.1.9, 2.3.1.16
   CoA + Benzoyl acetyl-CoA ⇌ H+ + Acetyl-CoA + Benzoyl-CoA  (cytosol)
   Genes: NZ_CP043808_1_2551709_2550459 or NZ_CP043808_1_568861_567644

11. Acyl-CoA:acetyl-CoA C-acyltransferase, EC 2.3.1.9, 2.3.1.16
   Acetyl-CoA + Acyl-CoA ⇌ CoA + 3-Oxoacyl-CoA  (cytosol)
   Genes: NZ_CP043808_1_2551709_2550459 or NZ_CP043808_1_568861_567644

12. Lauroyl-CoA:acetyl-CoA C-acyltransferase, EC 2.3.1.9, 2.3.1.16
   Acetyl-CoA + Lauroyl-CoA ⇌ CoA + 3-Oxotetradecanoyl-CoA  (cytosol)
   Genes: NZ_CP043808_1_2551709_2550459 or NZ_CP043808_1_568861_567644

13. rxn07681, EC 2.3.1.9, 2.3.1.16
   Acetyl-CoA + OPC6-CoA ⇌ CoA + 3-Oxo-OPC8-CoA  (cytosol)
   Genes: NZ_CP043808_1_2551709_2550459 or NZ_CP043808_1_568861_567644

14. rxn07685, EC 2.3.1.9, 2.3.1.16
   Acetyl-CoA + OPC4-CoA ⇌ CoA + 3-Oxo-OPC6-CoA  (cytosol)
   Genes: NZ_CP043808_1_2551709_2550459 or NZ_CP043808_1_568861_567644

15. rxn07689, EC 2.3.1.9, 2.3.1.16
   Acetyl-CoA + (+)-7-Isojasmonic acid CoA ⇌ CoA + 3-Oxo-OPC4-CoA  (cytosol)
   Genes: NZ_CP043808_1_2551709_2550459 or NZ_CP043808_1_568861_567644

16. rxn07727, EC 2.3.1.9, 2.3.1.16
   Acetyl-CoA + (4Z,7Z,10Z,13Z,16Z,19Z)-Docosahexaenoyl-CoA ⇌ CoA + (6Z,9Z,12Z,15Z,18Z,21Z)-3-Oxotetracosahexa-6,9,12,15,18,21-enoyl-CoA  (cytosol)
   Genes: NZ_CP043808_1_2551709_2550459 or NZ_CP043808_1_568861_567644

17. rxn07743, EC 2.3.1.9, 2.3.1.16
   Acetyl-CoA + (4Z,7Z,10Z,13Z,16Z)-Docosapentaenoyl-CoA ⇌ CoA + (6Z,9Z,12Z,15Z,18Z)-3-Oxotetracosapenta-6,9,12,15,18-enoyl-CoA  (cytosol)
   Genes: NZ_CP043808_1_2551709_2550459 or NZ_CP043808_1_568861_567644

18. 7-methyl-3-oxo-6-octenoyl-CoA:acetyl-CoA C-acyltransferase, EC 2.3.1.9, 2.3.1.16
   CoA + 7-Methyl-3-oxo-6-octenoyl-CoA ⇌ Acetyl-CoA + 5-Methylhex-4-enoyl-CoA  (cytosol)
   Genes: NZ_CP043808_1_2551709_2550459 or NZ_CP043808_1_568861_567644

19. 3-methylcrotonyl-CoA:acetyl-CoA C-acyltransferase, EC 2.3.1.9, 2.3.1.16
   CoA + 5-Methyl-3-oxo-4-hexenoyl-CoA ⇌ H+ + Acetyl-CoA + Dimethylacryloyl-CoA  (cytosol)
   Genes: NZ_CP043808_1_2551709_2550459 or NZ_CP043808_1_568861_567644

20. L-Leucine:2-oxoglutarate aminotransferase, EC 2.6.1.42
   2-Oxoglutarate + L-Leucine ⇌ L-Glutamate + 4MOP  (cytosol)
   Genes: NZ_CP043808_1_712920_713936

21. L-Valine:2-oxoglutarate aminotransferase, EC 2.6.1.42
   2-Oxoglutarate + L-Valine ⇌ L-Glutamate + 3-Methyl-2-oxobutanoate  (cytosol)
   Genes: NZ_CP043808_1_712920_713936

22. L-Isoleucine:2-oxoglutarate aminotransferase, EC 2.6.1.42
   2-Oxoglutarate + L-Isoleucine ⇌ L-Glutamate + 3MOP  (cytosol)
   Genes: NZ_CP043808_1_712920_713936

23. (S)-3-methyl-2-oxopentanoate:NAD+ 2-oxidoreductase (CoA-methylbutanoylating), EC 1.2.1.25
   NAD + CoA + 3MOP → CO2 + NADH + 2-Methylbutyryl-CoA  (cytosol)
   Genes: NZ_CP043808_1_2931275_2930286 or NZ_CP043808_1_3045970_3046938

24. 3-methyl-2-oxobutanoate:NAD+ oxidoreductase (CoA-mehtylpropanoylating), EC 1.2.1.25
   NAD + CoA + 3-Methyl-2-oxobutanoate → CO2 + NADH + Isobutyryl-CoA  (cytosol)
   Genes: NZ_CP043808_1_2931275_2930286 or NZ_CP043808_1_3045970_3046938

25. 4-methyl-2-oxopentanoate:NAD+ oxidoreductase (CoA-mehtylpropanoylating), EC 1.2.1.25
   NAD + CoA + 4MOP → CO2 + NADH + Isovaleryl-CoA  (cytosol)
   Genes: NZ_CP043808_1_2931275_2930286 or NZ_CP043808_1_3045970_3046938

26. (S)-3-Hydroxybutanoyl-CoA hydro-lyase, EC 4.2.1.150
   (S)-3-Hydroxybutyryl-CoA ⇌ H2O + Crotonyl-CoA  (cytosol)

27. (3R)-3-Hydroxybutanoyl-CoA hydro-lyase, EC 4.2.1.150
   (R)-3-Hydroxybutanoyl-CoA ⇌ H2O + Crotonyl-CoA  (cytosol)

28. rxn03874, EC 4.2.1.150
   H2O + H+ + Crotonyl-CoA ⇌ 3-Hydroxybutanoyl-CoA  (cytosol)

29. 2-methyl-branched-chain-acyl-CoA:NAD+ 2-oxidoreductase, EC 1.3.8.5, 1.3.1.52
   H+ + NADH + Tiglyl-CoA → NAD + 2-Methylbutyryl-CoA  (cytosol)

30. acetyl-CoA C-acyltransferase, putative / 3-ketoacyl-CoA thiolase, putative, EC 2.3.1.9, 2.3.1.16
   CoA + 3alpha,7alpha-Dihydroxy-5beta-24-oxocholestanoyl-CoA → Propionyl-CoA + Chenodeoxyglycocholoyl-CoA  (cytosol)
   Genes: NZ_CP043808_1_2551709_2550459 or NZ_CP043808_1_568861_567644

31. 3-ketoacyl-CoA thiolase, EC 2.3.1.9, 2.3.1.16
   CoA + 3-Oxostearoyl-CoA → H+ + Acetyl-CoA + Palmitoyl-CoA  (cytosol)
   Genes: NZ_CP043808_1_2551709_2550459 or NZ_CP043808_1_568861_567644